One subsystem of output_pathwaytools_ec042 (PaulineGHG/aucomana), a genome-scale metabolic model of an organism or community that the file does not name: 4 reactions and 4 genes.

reaction | equation | compartment | EC | gene rule | PMID
adenosine deaminase | adenosine + H+ + H2O → inosine + ammonium | cytosol | - | EC042_1791 | -
purine nucleoside phosphorylase | inosine + phosphate ⇌ hypoxanthine + α-D-ribose-1-phosphate | cytosol | - | EC042_4881 | -
xanthine phosphoribosyltransferase | hypoxanthine + 5-phospho-α-D-ribose 1-diphosphate → IMP + diphosphate | cytosol | - | (EC042_0124) or (EC042_0299) | -
purine nucleoside phosphorylase | adenosine + phosphate ⇌ adenine + α-D-ribose-1-phosphate | cytosol | - | EC042_4881 | -

Subsystem: adenine and adenosine salvage III